One subsystem of AGORA2 Staphylococcus aureus M1167, a genome-scale metabolic model of Staphylococcus aureus M1167, version 2.01: 6 reactions and 4 genes.

1. (5-Glutamyl)-peptide:amino-acid 5-glutamyltransferase, EC 2.3.2.2
   L-3-Cyanoalanine + L-glutamate + H+ <=> gamma-Glutamyl-beta-cyanoalanine + H2O  (cytosol)
   Genes: U5W_RS04850

2. (5-Glutamyl)-peptide:amino-acid 5-glutamyltransferase, EC 2.3.2.2
   L-3-Cyanoalanine + L-glutamate + 2 H+ => gamma-Glutamyl-3-aminopropiononitrile + CO2 + H2O  (cytosol)
   Genes: U5W_RS04850

3. Alanyl Aminopeptidase (Cys-Gly), EC 3.4.11.1, 3.4.11.2, 3.4.11.23, 3.4.13.-, 3.4.13.18
   L-cysteinylglycine + H2O => L-cysteine + Glycine  (cytosol)
   Genes: U5W_RS13020 or U5W_RS08165 or U5W_RS11050

4. Gamma-Glutamylcysteine Synthetase, EC 6.3.2.2
   ATP + L-cysteine + L-glutamate => ADP + gamma-L-Glutamyl-L-cysteine + H+ + phosphate  (cytosol)

5. Glutathione Synthetase, EC 6.3.2.3
   ATP + gamma-L-Glutamyl-L-cysteine + Glycine => ADP + Reduced glutathione + H+ + phosphate  (cytosol)

6. Gamma-glutamyltransferase, EC 2.3.2.2
   L-cysteinylglycine + L-glutamate => Reduced glutathione + H2O  (cytosol)
   Genes: U5W_RS04850

Genes: U5W_RS04850, U5W_RS13020, U5W_RS08165, U5W_RS11050

Subsystem: Glutathione metabolism